Fatty acid oxidation in Bacteroides sp 9 1 42FAA
Subsystem of AGORA2 Bacteroides sp 9 1 42FAA, a genome-scale metabolic model of Bacteroides sp 9 1 42FAA, version 2.01. It holds 3 reactions and 8 genes.

1. Acetyl Coenzyme A Carboxylase, EC 6.4.1.2
   Acetyl-CoA + ATP + Bicarbonate => ADP + H+ + Malonyl-CoA + phosphate  (cytosol)
   Genes: 457395.6.peg.2627 or 457395.6.peg.3780 or 457395.6.peg.4154

2. Malonyl Coenzyme A-Acp Transacylase, EC 2.3.1.85
   acyl carrier protein + Malonyl-CoA <=> CoA + Malonyl-[acyl-carrier protein]  (cytosol)
   Genes: 457395.6.peg.266

3. Acetyl Coenzyme A Acp Transacylase, EC 2.3.1.38
   acyl carrier protein + Acetyl-CoA <=> Acetyl-ACP + CoA  (cytosol)
   Genes: (457395.6.peg.4607 and 457395.6.peg.846) or (457395.6.peg.4607 and 457395.6.peg.878 and 457395.6.peg.880)

Genes: 457395.6.peg.2627, 457395.6.peg.3780, 457395.6.peg.4154, 457395.6.peg.4607, 457395.6.peg.846, 457395.6.peg.878, 457395.6.peg.880, 457395.6.peg.266